One subsystem of AGORA2 Bacteroides sp 4 1 36, a genome-scale metabolic model of Bacteroides sp 4 1 36, version 2.01: 9 reactions and 9 genes.

1. 4-hydroxy-tetrahydrodipicolinate synthase
   L-Aspartate 4-semialdehyde + Pyruvate ⇌ 4-hydroxy-tetrahydrodipicolinate + H2O + H+  (cytosol)
   Genes: 457393.3.2403.peg

2. 4-hydroxy-tetrahydrodipicolinate reductase
   4-hydroxy-tetrahydrodipicolinate + H+ + NADH ⇌ H2O + NAD+ + 2,3,4,5-Tetrahydrodipicolinate  (cytosol)
   Genes: 457393.3.139.peg

3. L,L-diaminopimelate aminotransferase, EC 2.6.1.83
   LL-2,6-Diaminoheptanedioate + 2-Oxoglutarate ⇌ L-glutamate + H2O + H+ + 2,3,4,5-Tetrahydrodipicolinate  (cytosol)
   Genes: 457393.3.2881.peg

4. N-acetyl-L,L-diaminopimelate deacetylase, EC 3.5.1.47
   H2O + N6-Acetyl-LL-2,6-diaminoheptanedioate ⇌ LL-2,6-Diaminoheptanedioate + Acetate  (cytosol)
   Genes: 457393.3.2300_17.peg

5. diaminopimelate epimerase, EC 5.1.1.7
   LL-2,6-Diaminoheptanedioate ⇌ meso-2,6-Diaminoheptanedioate  (cytosol)
   Genes: 457393.3.2986.peg

6. dihydrodipicolinate synthase, EC 4.3.3.7
   L-Aspartate 4-semialdehyde + Pyruvate → 2,3-Dihydrodipicolinate + 2 H2O + H+  (cytosol)
   Genes: 457393.3.peg.2403

7. dihydrodipicolinate reductase (NADPH), EC 1.3.1.26
   2,3-Dihydrodipicolinate + H+ + NADPH → NADP+ + 2,3,4,5-Tetrahydrodipicolinate  (cytosol)
   Genes: 457393.3.peg.139

8. L-2-Amino-6-oxopimelate conversion to 2,3,4,5-Tetrahydrodipicolinate (spontaneous)
   L-2-Amino-6-oxopimelate → H2O + H+ + 2,3,4,5-Tetrahydrodipicolinate  (cytosol)
   Genes: 457393.3.2299_12.peg

9. Lysine 2,3-aminomutase (EC 5.4.3.2)
   L-lysine ⇌ (3S)-3,6-Diaminohexanoate  (cytosol)
   Genes: 457393.3.peg.1755

Genes: 457393.3.2881.peg, 457393.3.139.peg, 457393.3.2403.peg, 457393.3.2300_17.peg, 457393.3.2986.peg, 457393.3.peg.139, 457393.3.peg.2403, 457393.3.2299_12.peg, 457393.3.peg.1755

Subsystem: Lysine metabolism